Cardiolipin Biosynthesis CL(i-13:0/i-21:0/i-20:0/a-17:0)[rac] (SMP0529894)

Organism: Mus musculus
Category: Metabolite Pathway / Metabolic

Summary:
Cardiolipin (CL) is an important component of the inner mitochondrial membrane where it constitutes about 20% of the total lipid composition. It is essential for the optimal function of numerous enzymes that are involved in mitochondrial energy metabolism (Wikipedia). Cardiolipin biosynthesis occurs mainly in the mitochondria, but there also exists an alternative synthesis route for CDP-diacylglycerol that takes place in the endoplasmic reticulum. This second route may supplement this pathway. All membrane-localized enzymes are coloured dark green in the image. First, dihydroxyacetone phosphate (or glycerone phosphate) from glycolysis is used by the cytosolic enzyme glycerol-3-phosphate dehydrogenase [NAD(+)] to synthesize sn-glycerol 3-phosphate. Second, the mitochondrial outer membrane enzyme glycerol-3-phosphate acyltransferase esterifies an acyl-group to the sn-1 position of sn-glycerol 3-phosphate to form 1-acyl-sn-glycerol 3-phosphate (lysophosphatidic acid or LPA). Third, the enzyme 1-acyl-sn-glycerol-3-phosphate acyltransferase converts LPA into phosphatidic acid (PA or 1,2-diacyl-sn-glycerol 3-phosphate) by esterifying an acyl-group to the sn-2 position of the glycerol backbone. PA is then transferred to the inner mitochondrial membrane to continue cardiolipin synthesis. Fourth, magnesium-dependent phosphatidate cytidylyltransferase catalyzes the conversion of PA into CDP-diacylglycerol. Fifth, CDP-diacylglycerol--glycerol-3-phosphate 3-phosphatidyltransferase synthesizes phosphatidylglycerophosphate (PGP). Sixth, phosphatidylglycerophosphatase and protein-tyrosine phosphatase dephosphorylates PGP to form phosphatidylglycerol (PG). Last, cardiolipin synthase catalyzes the synthesis of cardiolipin by transferring a phosphatidyl group from a second CDP-diacylglycerol to PG. It requires a divalent metal cation cofactor.

Reactions among these elements:
1. Dihydroxyacetone phosphate + NADH => Glycerol 3-phosphate + NAD; enzyme: Glycerol-3-phosphate dehydrogenase [NAD(+)], cytoplasmic (Gpd1)
2. Isotridecanoyl-CoA + Glycerol 3-phosphate => Coenzyme A + LysoPA(i-13:0/0:0); enzyme: Glycerol-3-phosphate acyltransferase
3. LysoPA(i-13:0/0:0) + Isoheneicosanoyl-CoA => PA(i-13:0/i-21:0) + Coenzyme A; enzyme: 1-Acyl-sn-glycerol-3-phosphate acyltransferase epsilon
4. Cytidine triphosphate + PA(i-13:0/i-21:0) => Pyrophosphate + CDP-DG(i-13:0/i-21:0); enzyme: Phosphatidate cytidylyltransferase 2
5. CDP-DG(i-13:0/i-21:0) + Glycerol 3-phosphate => PGP(i-13:0/i-21:0) + Cytidine monophosphate; enzyme: CDP-diacylglycerol--glycerol-3-phosphate 3-phosphatidyltransferase, mitochondrial

Proteins:
Glycerol-3-phosphate dehydrogenase [NAD(+)], cytoplasmic (Gpd1, P13707); Glycerol-3-phosphate dehydrogenase [NAD(+)], cytoplasmic (Gpd1, Q5DTS5); 1-Acyl-sn-glycerol-3-phosphate acyltransferase epsilon (Agpat5, Q9D1E8); 1-acyl-sn-glycerol-3-phosphate acyltransferase epsilon (Agpat5, Q8CGN6); Phosphatidate cytidylyltransferase 2 (Cds2, Q99L43); Phosphatidate cytidylyltransferase 2 (Cds2, Q6NSU1); CDP-diacylglycerol--glycerol-3-phosphate 3-phosphatidyltransferase, mitochondrial (Pgs1, Q8BHF7); CDP-diacylglycerol--glycerol-3-phosphate 3-phosphatidyltransferase, mitochondrial (Pgs1, Q8R4R7); Phosphatidylglycerophosphatase and protein-tyrosine phosphatase 1 (Ptpmt1, Q66GT5); Phosphatidylglycerophosphatase and protein-tyrosine phosphatase 1 (Ptpmt1, Q9D622); Glycerol-3-phosphate acyltransferase; Cardiolipin synthase

Genes in the diagram:
Gpam, Crls1

Metabolites:
CDP-DG(i-13:0/i-21:0); CDP-DG(i-20:0/a-17:0); Coenzyme A; Cytidine monophosphate; Cytidine triphosphate; Dihydroxyacetone phosphate; Glycerol 3-phosphate; Hydrogen Ion; Isoheneicosanoyl-CoA; Isotridecanoyl-CoA; LysoPA(i-13:0/0:0); NAD; NADH; PA(i-13:0/i-21:0); PG(16:0/16:0); PGP(i-13:0/i-21:0); Phosphate; Pyrophosphate; Water

References:
PMID 3027100, PMID 3755721, PMID 3015943, PMID 1721057, PMID 16682971, PMID 16141072